# Metabolic pathways - Paenarthrobacter sp. R1 (part 2 of 7)
KEGG pathway phrz01100
Organism: Paenarthrobacter sp. R1 (Prokaryotes > Bacteria > Actinomycetota > Paenarthrobacter)
Genes are placed on KEGG's reference pathway by orthology. The organism may not use every step.
Only part of this genome's gene assignments is listed here.

[Siroheme biosynthesis, glutamyl-tRNA => siroheme (module M00846, complete in this genome)]
(7) Precorrin 2 <=> Sirohydrochlorin. Precorrin 2 + NAD+ <=> Sirohydrochlorin + NADH + H+ (R03947, EC 1.3.1.76). Catalysed by uroporphyrin-III C-methyltransferase / precorrin-2 dehydrogenase / sirohydrochlorin ferrochelatase: cobA.
(8) Sirohydrochlorin <=> Siroheme. Siroheme + 2 H+ <=> Fe2+ + Sirohydrochlorin (R02864, EC 4.99.1.4). Catalysed by uroporphyrin-III C-methyltransferase / precorrin-2 dehydrogenase / sirohydrochlorin ferrochelatase: cobA.

[Shikimate pathway, phosphoenolpyruvate + erythrose-4P => chorismate (module M00022, complete in this genome)]
(1) Phosphoenolpyruvate + D-Erythrose 4-phosphate <=> 2-Dehydro-3-deoxy-D-arabino-heptonate 7-phosphate. Phosphoenolpyruvate + D-Erythrose 4-phosphate + H2O <=> 2-Dehydro-3-deoxy-D-arabino-heptonate 7-phosphate + Orthophosphate (R01826, EC 2.5.1.54). Catalysed by 3-deoxy-7-phosphoheptulonate synthase: QN084_05855, QN084_19645.
(2) 2-Dehydro-3-deoxy-D-arabino-heptonate 7-phosphate <=> 3-Dehydroquinate. 2-Dehydro-3-deoxy-D-arabino-heptonate 7-phosphate <=> 3-Dehydroquinate + Orthophosphate (R03083, EC 4.2.3.4). Catalysed by 3-dehydroquinate synthase: aroB (QN084_00150).
(3) 3-Dehydroquinate <=> 3-Dehydroshikimate. 3-Dehydroquinate <=> 3-Dehydroshikimate + H2O (R03084, EC 4.2.1.10). Catalysed by 3-dehydroquinate dehydratase II: aroQ (QN084_06580).
(4) 3-Dehydroshikimate <=> Shikimate. Shikimate + NADP+ <=> 3-Dehydroshikimate + NADPH + H+ (R02413, EC 1.1.1.25). Catalysed by shikimate dehydrogenase: QN084_04265.
(5) Shikimate <=> Shikimate 3-phosphate. ATP + Shikimate <=> ADP + Shikimate 3-phosphate (R02412, EC 2.7.1.71). Catalysed by shikimate kinase: QN084_00155.
(6) Shikimate 3-phosphate <=> 5-O-(1-Carboxyvinyl)-3-phosphoshikimate. Phosphoenolpyruvate + Shikimate 3-phosphate <=> Orthophosphate + 5-O-(1-Carboxyvinyl)-3-phosphoshikimate (R03460, EC 2.5.1.19). Catalysed by 3-phosphoshikimate 1-carboxyvinyltransferase: aroA (QN084_03075).
(7) 5-O-(1-Carboxyvinyl)-3-phosphoshikimate <=> Chorismate. 5-O-(1-Carboxyvinyl)-3-phosphoshikimate <=> Chorismate + Orthophosphate (R01714, EC 4.2.3.5). Catalysed by chorismate synthase: aroC (QN084_00160).

[NAD biosynthesis, aspartate => quinolinate => NAD (module M00115, complete in this genome)]
(1) L-Aspartate <=> Iminoaspartate. L-Aspartate + Oxygen <=> Iminoaspartate + Hydrogen peroxide (R00481, EC 1.4.3.16). Catalysed by L-aspartate oxidase: nadB (QN084_02570). Alternatively: L-Aspartate + NAD+ <=> Iminoaspartate + NADH + H+ (R07410, EC 1.4.1.21). Catalysed by aspartate dehydrogenase: QN084_21405. Alternatively: L-Aspartate + NADP+ <=> Iminoaspartate + NADPH + H+ (R07407, EC 1.4.1.21). Catalysed by aspartate dehydrogenase: QN084_21405.
(2) Iminoaspartate <=> Quinolinate. Quinolinate + 2 H2O + Orthophosphate <=> Iminoaspartate + Glycerone phosphate (R04292, EC 2.5.1.72). Catalysed by quinolinate synthase: nadA (QN084_02575).
(3) Quinolinate <=> Nicotinate D-ribonucleotide. Nicotinate D-ribonucleotide + Diphosphate + CO2 <=> Quinolinate + 5-Phospho-alpha-D-ribose 1-diphosphate (R03348, EC 2.4.2.19). Catalysed by nicotinate-nucleotide pyrophosphorylase (carboxylating): nadC (QN084_02565).
(4) Nicotinate D-ribonucleotide <=> Deamino-NAD+. ATP + Nicotinate D-ribonucleotide <=> Diphosphate + Deamino-NAD+ (R03005, EC 2.7.7.18). Catalysed by nicotinate-nucleotide adenylyltransferase: nadD (QN084_00530).
(5) Deamino-NAD+ <=> NAD+. ATP + Deamino-NAD+ + Ammonia <=> AMP + Diphosphate + NAD+ (R00189, EC 6.3.1.5). Catalysed by NAD+ synthase: nadE (QN084_14125).

[UDP-MurNAc biosynthesis, Fru-6P => UDP-MurNAc (module M00995, complete in this genome)]
(1) D-Fructose 6-phosphate <=> D-Glucosamine 6-phosphate. L-Glutamine + D-Fructose 6-phosphate <=> L-Glutamate + D-Glucosamine 6-phosphate (R00768, EC 2.6.1.16). Catalysed by glutamine---fructose-6-phosphate transaminase (isomerizing): glmS (QN084_04370).
(2) D-Glucosamine 6-phosphate <=> alpha-D-Glucosamine 1-phosphate. alpha-D-Glucosamine 1-phosphate <=> D-Glucosamine 6-phosphate (R02060, EC 5.4.2.10). Catalysed by phosphoglucosamine mutase: glmM (QN084_04385).
(3) alpha-D-Glucosamine 1-phosphate <=> N-Acetyl-alpha-D-glucosamine 1-phosphate. Acetyl-CoA + alpha-D-Glucosamine 1-phosphate <=> CoA + N-Acetyl-alpha-D-glucosamine 1-phosphate (R05332, EC 2.3.1.157). Catalysed by bifunctional UDP-N-acetylglucosamine pyrophosphorylase / glucosamine-1-phosphate N-acetyltransferase: glmU (QN084_18075).
(4) N-Acetyl-alpha-D-glucosamine 1-phosphate <=> UDP-N-acetyl-alpha-D-glucosamine. UTP + N-Acetyl-alpha-D-glucosamine 1-phosphate <=> Diphosphate + UDP-N-acetyl-alpha-D-glucosamine (R00416, EC 2.7.7.23). Catalysed by bifunctional UDP-N-acetylglucosamine pyrophosphorylase / glucosamine-1-phosphate N-acetyltransferase: glmU.
(5) UDP-N-acetyl-alpha-D-glucosamine <=> UDP-N-acetyl-3-(1-carboxyvinyl)-D-glucosamine. Phosphoenolpyruvate + UDP-N-acetyl-alpha-D-glucosamine <=> UDP-N-acetyl-3-(1-carboxyvinyl)-D-glucosamine + Orthophosphate (R00660, EC 2.5.1.7). Catalysed by UDP-N-acetylglucosamine 1-carboxyvinyltransferase: murA (QN084_02340), QN084_08070.
(6) UDP-N-acetyl-3-(1-carboxyvinyl)-D-glucosamine <=> UDP-N-acetylmuramate. UDP-N-acetylmuramate + NAD+ <=> UDP-N-acetyl-3-(1-carboxyvinyl)-D-glucosamine + NADH + H+ (R03191, EC 1.3.1.98). Catalysed by UDP-N-acetylmuramate dehydrogenase: QN084_04865. Alternatively: UDP-N-acetylmuramate + NADP+ <=> UDP-N-acetyl-3-(1-carboxyvinyl)-D-glucosamine + NADPH + H+ (R03192, EC 1.3.1.98). Catalysed by UDP-N-acetylmuramate dehydrogenase: QN084_04865.

[Methylcitrate cycle (module M00982, complete in this genome)]
(1) Oxaloacetate + Propanoyl-CoA <=> 2-Methylcitrate. 2-Methylcitrate + CoA <=> Propanoyl-CoA + Oxaloacetate + H2O (R00931, EC 2.3.3.5). Catalysed by 2-methylcitrate synthase: QN084_19490.
(2) 2-Methylcitrate <=> 2-Methyl-trans-aconitate. Reaction R11263.
(3) 2-Methyl-trans-aconitate <=> (Z)-But-2-ene-1,2,3-tricarboxylate. Reaction R11264.
- Alternative to steps 2-3: 2-Methylcitrate <=> (Z)-But-2-ene-1,2,3-tricarboxylate. 2-Methylcitrate <=> (Z)-But-2-ene-1,2,3-tricarboxylate + H2O (R04424, EC 4.2.1.79). Catalysed by 2-methylcitrate dehydratase: QN084_19500.
(4) (Z)-But-2-ene-1,2,3-tricarboxylate <=> (2S,3R)-3-Hydroxybutane-1,2,3-tricarboxylate. (2S,3R)-3-Hydroxybutane-1,2,3-tricarboxylate <=> (Z)-But-2-ene-1,2,3-tricarboxylate + H2O (R04425, EC 4.2.1.99). Catalysed by aconitate hydratase A / 2-methylisocitrate dehydratase: acnA.
(5) (2S,3R)-3-Hydroxybutane-1,2,3-tricarboxylate <=> Succinate. (2S,3R)-3-Hydroxybutane-1,2,3-tricarboxylate <=> Pyruvate + Succinate (R00409, EC 4.1.3.30). Catalysed by isocitrate/methylisocitrate lyase: aceA (QN084_14795); methylisocitrate lyase: prpB (QN084_19495).
(6) Succinate <=> Fumarate. Reaction R02164 (sdhA, QN084_20830, QN084_17630, sdhC), as in step 8 of module M00009.
(7) Fumarate <=> (S)-Malate. Reaction R01082 (QN084_17890), as in step 9 of module M00009.
(8) (S)-Malate <=> Oxaloacetate. Reaction R00361 (QN084_02515), as in step 10 of module M00009.

[Threonine biosynthesis, aspartate => homoserine => threonine (module M00018, complete in this genome)]
(1) L-Aspartate <=> 4-Phospho-L-aspartate. Reaction R00480 (QN084_14560), as in step 1 of module M00016.
(2) 4-Phospho-L-aspartate <=> L-Aspartate 4-semialdehyde. Reaction R02291 (asd), as in step 2 of module M00016.
(3) L-Aspartate 4-semialdehyde <=> L-Homoserine. L-Homoserine + NAD+ <=> L-Aspartate 4-semialdehyde + NADH + H+ (R01773, EC 1.1.1.3). Catalysed by homoserine dehydrogenase: QN084_02920. Alternatively: L-Homoserine + NADP+ <=> L-Aspartate 4-semialdehyde + NADPH + H+ (R01775, EC 1.1.1.3). Catalysed by homoserine dehydrogenase: QN084_02920.
(4) L-Homoserine <=> O-Phospho-L-homoserine. ATP + L-Homoserine <=> ADP + O-Phospho-L-homoserine (R01771, EC 2.7.1.39). Catalysed by homoserine kinase: thrB (QN084_02910).
(5) O-Phospho-L-homoserine <=> L-Threonine. O-Phospho-L-homoserine + H2O <=> L-Threonine + Orthophosphate (R01466, EC 4.2.3.1). Catalysed by threonine synthase: thrC (QN084_02915).

[Pyrimidine deoxyribonucleotide biosynthesis, UDP => dTTP (module M00938, complete in this genome)]
(1) UDP <=> dUDP. Reaction R02018 (nrdE, nrdF), as in step 7 of module M00053.
(2) dUDP <=> dUTP. Reaction R02331 (ndk), as in step 8 of module M00053.
(3) dUTP <=> dUMP. dUTP + H2O <=> dUMP + Diphosphate (R02100, EC 3.6.1.23). Catalysed by dUTP diphosphatase: dut (QN084_20025).
(4) dUMP <=> dTMP. dUMP + 5,10-Methylenetetrahydrofolate <=> Dihydrofolate + dTMP (R02101, EC 2.1.1.45). Catalysed by thymidylate synthase: QN084_04835.
(5) dTMP <=> dTDP. ATP + dTMP <=> ADP + dTDP (R02094, EC 2.7.4.9). Catalysed by dTMP kinase: tmk (QN084_15930).
(6) dTDP <=> dTTP. ATP + dTDP <=> ADP + dTTP (R02093, EC 2.7.4.6). Catalysed by nucleoside-diphosphate kinase: ndk.

[Betaine degradation, bacteria, betaine => pyruvate (module M00975, complete in this genome)]
(1) Betaine <=> N,N-Dimethylglycine. Betaine + NADH + H+ + Oxygen <=> N,N-Dimethylglycine + NAD+ + Formaldehyde + H2O (R13016, EC 1.14.13.251). Catalysed by glycine betaine monooxygenase A: QN084_14030; glycine betaine monooxygenase B: QN084_14035.
(2) N,N-Dimethylglycine <=> Sarcosine. N,N-Dimethylglycine + Tetrahydrofolate + Oxygen <=> Sarcosine + 5,10-Methylenetetrahydrofolate + Hydrogen peroxide (R01564, EC 1.5.3.10). Catalysed by dimethylglycine oxidase: QN084_14005.
(3) Sarcosine <=> Glycine. Sarcosine + H2O + Oxygen <=> Glycine + Formaldehyde + Hydrogen peroxide (R00610, EC 1.5.3.1). Catalysed by sarcosine oxidase: QN084_17460; sarcosine oxidase, subunit alpha: QN084_08785; sarcosine oxidase, subunit beta: QN084_08775; sarcosine oxidase, subunit delta: QN084_08780; sarcosine oxidase, subunit gamma: QN084_08790. Alternatively: Sarcosine + Tetrahydrofolate + Oxygen <=> Glycine + 5,10-Methylenetetrahydrofolate + Hydrogen peroxide (R12967, EC 1.5.3.24). Catalysed by sarcosine oxidase, subunit alpha: QN084_08785; sarcosine oxidase, subunit beta: QN084_08775; sarcosine oxidase, subunit delta: QN084_08780; sarcosine oxidase, subunit gamma: QN084_08790.
(4) Glycine <=> L-Serine. 5,10-Methylenetetrahydrofolate + Glycine + H2O <=> Tetrahydrofolate + L-Serine (R00945, EC 2.1.2.1). Catalysed by glycine hydroxymethyltransferase: glyA (QN084_08770), glyA (QN084_09515), glyA (QN084_17555).
(5) L-Serine <=> Pyruvate. L-Serine <=> Pyruvate + Ammonia (R00220, EC 4.3.1.17, 4.3.1.19). Catalysed by L-serine dehydratase: QN084_08795, QN084_09510, QN084_16495; threonine dehydratase: QN084_08405, ilvA (QN084_17825).

[Ornithine biosynthesis, glutamate => ornithine (module M00028, complete in this genome)]
(1) L-Glutamate <=> N-Acetyl-L-glutamate. Acetyl-CoA + L-Glutamate <=> CoA + N-Acetyl-L-glutamate (R00259, EC 2.3.1.1). Catalysed by amino-acid N-acetyltransferase: QN084_11535; glutamate N-acetyltransferase / amino-acid N-acetyltransferase: argJ (QN084_19355); N-acetylglutamate synthase: QN084_00210.
(2) N-Acetyl-L-glutamate <=> N-Acetyl-L-glutamate 5-phosphate. ATP + N-Acetyl-L-glutamate <=> ADP + N-Acetyl-L-glutamate 5-phosphate (R02649, EC 2.7.2.8). Catalysed by acetylglutamate kinase: argB (QN084_19360).
(3) N-Acetyl-L-glutamate 5-phosphate <=> N-Acetyl-L-glutamate 5-semialdehyde. N-Acetyl-L-glutamate 5-semialdehyde + Orthophosphate + NADP+ <=> N-Acetyl-L-glutamate 5-phosphate + NADPH + H+ (R03443, EC 1.2.1.38). Catalysed by N-acetyl-gamma-glutamyl-phosphate reductase: argC (QN084_19350).
(4) N-Acetyl-L-glutamate 5-semialdehyde <=> N-Acetylornithine. N-Acetylornithine + 2-Oxoglutarate <=> N-Acetyl-L-glutamate 5-semialdehyde + L-Glutamate (R02283, EC 2.6.1.11). Catalysed by acetylornithine/N-succinyldiaminopimelate aminotransferase: QN084_19365.
(5) N-Acetylornithine <=> L-Ornithine. N-Acetylornithine + L-Glutamate <=> L-Ornithine + N-Acetyl-L-glutamate (R02282, EC 2.3.1.35). Catalysed by glutamate N-acetyltransferase / amino-acid N-acetyltransferase: argJ.

[Guanine ribonucleotide biosynthesis, IMP => GDP,GTP (module M00050, complete in this genome)]
(1) IMP <=> Xanthosine 5'-phosphate. IMP + NAD+ + H2O <=> Xanthosine 5'-phosphate + NADH + H+ (R01130, EC 1.1.1.205). Catalysed by IMP dehydrogenase: QN084_04220, guaB (QN084_04230).
(2) Xanthosine 5'-phosphate <=> GMP. ATP + Xanthosine 5'-phosphate + Ammonia <=> AMP + Diphosphate + GMP (R01230, EC 6.3.5.2). Catalysed by GMP synthase (glutamine-hydrolysing): guaA (QN084_04180), QN084_06955. Alternatively: ATP + Xanthosine 5'-phosphate + L-Glutamine + H2O <=> AMP + Diphosphate + GMP + L-Glutamate (R01231, EC 6.3.5.2). Catalysed by GMP synthase (glutamine-hydrolysing): guaA, QN084_06955.
(3) GMP <=> GDP. ATP + GMP <=> ADP + GDP (R00332, EC 2.7.4.8). Catalysed by guanylate kinase: gmk (QN084_00085).
(4) GDP <=> GTP. ATP + GDP <=> ADP + GTP (R00330, EC 2.7.4.6). Catalysed by nucleoside-diphosphate kinase: ndk.

[Pyrimidine ribonucleotide biosynthesis, UMP => UDP/UTP,CDP/CTP (module M00052, complete in this genome)]
(1) UMP <=> UDP. ATP + UMP <=> ADP + UDP (R00158, EC 2.7.4.22). Catalysed by uridylate kinase: pyrH (QN084_18775).
(2) UDP <=> UTP. ATP + UDP <=> ADP + UTP (R00156, EC 2.7.4.6). Catalysed by nucleoside-diphosphate kinase: ndk.
(3) UTP <=> CTP. ATP + UTP + Ammonia <=> ADP + Orthophosphate + CTP (R00571, EC 6.3.4.2). Catalysed by CTP synthase: QN084_19465. Alternatively: ATP + UTP + L-Glutamine + H2O <=> ADP + Orthophosphate + CTP + L-Glutamate (R00573, EC 6.3.4.2). Catalysed by CTP synthase: QN084_19465.
(4) CTP <=> CDP. ATP + CDP <=> ADP + CTP (R00570, EC 2.7.4.6). Catalysed by nucleoside-diphosphate kinase: ndk.

[Glucuronate degradation, glucuronate => pyruvate + glyceraldehyde-3P (module M00061, complete in this genome)]
(1) D-Glucuronate <=> D-Fructuronate (R01482, EC 5.3.1.12). Catalysed by glucuronate isomerase: uxaC (QN084_14165).
(2) D-Fructuronate <=> D-Mannonate. D-Mannonate + NAD+ <=> D-Fructuronate + NADH + H+ (R02454, EC 1.1.1.57). Catalysed by fructuronate reductase: QN084_14170.
(3) D-Mannonate <=> 2-Dehydro-3-deoxy-D-gluconate. D-Mannonate <=> 2-Dehydro-3-deoxy-D-gluconate + H2O (R05606, EC 4.2.1.8). Catalysed by mannonate dehydratase: QN084_14175.
(4) 2-Dehydro-3-deoxy-D-gluconate <=> 2-Dehydro-3-deoxy-6-phospho-D-gluconate. ATP + 2-Dehydro-3-deoxy-D-gluconate <=> ADP + 2-Dehydro-3-deoxy-6-phospho-D-gluconate (R01541, EC 2.7.1.45). Catalysed by 2-dehydro-3-deoxygluconokinase: QN084_10010, QN084_20820.
(5) 2-Dehydro-3-deoxy-6-phospho-D-gluconate <=> Pyruvate + D-Glyceraldehyde 3-phosphate. 2-Dehydro-3-deoxy-6-phospho-D-gluconate <=> D-Glyceraldehyde 3-phosphate + Pyruvate (R05605, EC 4.1.2.14). Catalysed by 2-dehydro-3-deoxyphosphogluconate aldolase / (4S)-4-hydroxy-2-oxoglutarate aldolase: QN084_10005, QN084_10355, QN084_20825.

[Coenzyme A biosynthesis, pantothenate => CoA (module M00120, complete in this genome)]
(1) Pantothenate <=> D-4'-Phosphopantothenate. ATP + Pantothenate <=> ADP + D-4'-Phosphopantothenate (R03018, EC 2.7.1.33). Catalysed by type I pantothenate kinase: coaA (QN084_04375).
(2) D-4'-Phosphopantothenate <=> (R)-4'-Phosphopantothenoyl-L-cysteine. CTP + D-4'-Phosphopantothenate + L-Cysteine <=> CMP + Diphosphate + (R)-4'-Phosphopantothenoyl-L-cysteine (R04231, EC 6.3.2.5). Catalysed by phosphopantothenoylcysteine decarboxylase / phosphopantothenate---cysteine ligase: coaBC (QN084_00075).
(3) (R)-4'-Phosphopantothenoyl-L-cysteine <=> Pantetheine 4'-phosphate. (R)-4'-Phosphopantothenoyl-L-cysteine <=> Pantetheine 4'-phosphate + CO2 (R03269, EC 4.1.1.36). Catalysed by phosphopantothenoylcysteine decarboxylase / phosphopantothenate---cysteine ligase: coaBC.
(4) Pantetheine 4'-phosphate <=> Dephospho-CoA. ATP + Pantetheine 4'-phosphate <=> Diphosphate + Dephospho-CoA (R03035, EC 2.7.7.3). Catalysed by pantetheine-phosphate adenylyltransferase: coaD (QN084_02285).
(5) Dephospho-CoA <=> CoA. ATP + Dephospho-CoA <=> ADP + CoA (R00130, EC 2.7.1.24). Catalysed by dephospho-CoA kinase: QN084_17285, coaE (QN084_21770).

[Adenine ribonucleotide biosynthesis, IMP => ADP,ATP (module M00049, complete in this genome)]
(1) IMP <=> N6-(1,2-Dicarboxyethyl)-AMP. GTP + IMP + L-Aspartate <=> GDP + Orthophosphate + N6-(1,2-Dicarboxyethyl)-AMP (R01135, EC 6.3.4.4). Catalysed by adenylosuccinate synthase: QN084_14240.
(2) N6-(1,2-Dicarboxyethyl)-AMP <=> AMP. N6-(1,2-Dicarboxyethyl)-AMP <=> Fumarate + AMP (R01083, EC 4.3.2.2). Catalysed by adenylosuccinate lyase: purB.
(3) AMP <=> ADP. ATP + AMP <=> 2 ADP (R00127, EC 2.7.4.3). Catalysed by adenylate kinase: QN084_04530, QN084_06995.
(4) ADP <=> ATP. ATP + NDP <=> ADP + Nucleoside triphosphate (R00331, EC 2.7.4.6). Catalysed by nucleoside-diphosphate kinase: ndk.

[C1-unit interconversion, prokaryotes (module M00140, complete in this genome)]
(1) Tetrahydrofolate <=> 5,10-Methylenetetrahydrofolate. Reaction R00945 (glyA), as in step 4 of module M00975.
(2) 5,10-Methylenetetrahydrofolate <=> 5,10-Methenyltetrahydrofolate. 5,10-Methylenetetrahydrofolate + NADP+ <=> 5,10-Methenyltetrahydrofolate + NADPH (R01220, EC 1.5.1.5). Catalysed by methylenetetrahydrofolate dehydrogenase (NADP+) / methenyltetrahydrofolate cyclohydrolase: QN084_13995, QN084_17560.
(3) 5,10-Methenyltetrahydrofolate <=> 10-Formyltetrahydrofolate. 5,10-Methenyltetrahydrofolate + H2O <=> 10-Formyltetrahydrofolate + H+ (R01655, EC 3.5.4.9). Catalysed by methylenetetrahydrofolate dehydrogenase (NADP+) / methenyltetrahydrofolate cyclohydrolase: QN084_13995, QN084_17560; methenyltetrahydrofolate cyclohydrolase: QN084_14000.
(4) 10-Formyltetrahydrofolate <=> Tetrahydrofolate. Tetrahydrofolate + Formate + ATP <=> ADP + Orthophosphate + 10-Formyltetrahydrofolate (R00943, EC 6.3.4.3). Catalysed by formate--tetrahydrofolate ligase: QN084_04330.

[Formaldehyde assimilation, ribulose monophosphate pathway (module M00345, complete in this genome)]
(1) D-Ribulose 5-phosphate + Formaldehyde <=> D-arabino-Hex-3-ulose 6-phosphate (R05338, EC 4.1.2.43). Catalysed by 3-hexulose-6-phosphate synthase: hxlA (QN084_10400).
(2) D-arabino-Hex-3-ulose 6-phosphate <=> D-Fructose 6-phosphate (R05339, EC 5.3.1.27). Catalysed by 6-phospho-3-hexuloisomerase: hxlB (QN084_10405).
(3) D-Fructose 6-phosphate <=> D-Fructose 1,6-bisphosphate. Reaction R00756 (QN084_20425, QN084_04770, QN084_20990, QN084_22940), as in step 3 of module M00001.
(4) D-Fructose 1,6-bisphosphate <=> D-Glyceraldehyde 3-phosphate. Reaction R01068 (fbaA, QN084_18595), as in step 4 of module M00001.

[Histidine degradation, histidine => N-formiminoglutamate => glutamate (module M00045, complete in this genome)]
(1) L-Histidine <=> Urocanate. L-Histidine <=> Urocanate + Ammonia (R01168, EC 4.3.1.3). Catalysed by histidine ammonia-lyase: QN084_08030, hutH (QN084_13655).
(2) Urocanate <=> 4-Imidazolone-5-propanoate. 4-Imidazolone-5-propanoate <=> Urocanate + H2O (R02914, EC 4.2.1.49). Catalysed by urocanate hydratase: QN084_13650.
(3) 4-Imidazolone-5-propanoate <=> N-Formimino-L-glutamate. 4-Imidazolone-5-propanoate + H2O <=> N-Formimino-L-glutamate (R02288, EC 3.5.2.7). Catalysed by imidazolonepropionase: hutI (QN084_18575).
(4) N-Formimino-L-glutamate <=> N-Formyl-L-glutamate. Reaction R02286.
(5) N-Formyl-L-glutamate <=> L-Glutamate. Reaction R00525.
- Alternative to steps 4-5: N-Formimino-L-glutamate <=> L-Glutamate. N-Formimino-L-glutamate + H2O <=> L-Glutamate + Formamide (R02285, EC 3.5.3.8). Catalysed by formiminoglutamase: hutG (QN084_13680).

[UDP-Glc biosynthesis, Glc => UDP-Glc (module M00549, complete in this genome)]
(1) alpha-D-Glucose <=> alpha-D-Glucose 6-phosphate. Reaction R01786 (QN084_15220, QN084_18585, QN084_19620, QN084_20445), as in step 1 of module M00001. Alternatively: Reaction R02189 (QN084_19810), as in step 1 of module M00001.
(2) alpha-D-Glucose 6-phosphate <=> D-Glucose 1-phosphate. D-Glucose 1-phosphate <=> alpha-D-Glucose 6-phosphate (R00959, EC 5.4.2.2). Catalysed by phosphoglucomutase: pgm (QN084_11175).
(3) D-Glucose 1-phosphate <=> UDP-glucose. UTP + D-Glucose 1-phosphate <=> Diphosphate + UDP-glucose (R00289, EC 2.7.7.9). Catalysed by UTP--glucose-1-phosphate uridylyltransferase: galU (QN084_04155).

[Betaine biosynthesis, choline => betaine (module M00555, complete in this genome)]
(1) Choline <=> Betaine aldehyde. Choline + Oxygen <=> Betaine aldehyde + Hydrogen peroxide (R01022, EC 1.1.3.17). Catalysed by choline oxidase: QN084_15365.
(2) Betaine aldehyde <=> Betaine. Betaine aldehyde + NAD+ + H2O <=> Betaine + NADH + 2 H+ (R02565, EC 1.2.1.8). Catalysed by betaine-aldehyde dehydrogenase: QN084_14915, QN084_15370. Alternatively: Betaine aldehyde + NADP+ + H2O <=> Betaine + NADPH + 2 H+ (R02566, EC 1.2.1.8). Catalysed by betaine-aldehyde dehydrogenase: QN084_14915, QN084_15370. Alternatively: Betaine aldehyde + Oxygen + H2O <=> Betaine + Hydrogen peroxide (R08211, EC 1.1.3.17). Catalysed by choline oxidase: QN084_15365.

[Glycine cleavage system (module M00621, complete in this genome)]
(1) Glycine + Lipoylprotein <=> [Protein]-S8-aminomethyldihydrolipoyllysine + CO2 (R03425, EC 1.4.4.2). Catalysed by glycine cleavage system P protein (glycine dehydrogenase): gcvP (QN084_09530), gcvP (QN084_16480).
(2) [Protein]-S8-aminomethyldihydrolipoyllysine + Tetrahydrofolate <=> Dihydrolipoylprotein + 5,10-Methylenetetrahydrofolate + Ammonia (R04125, EC 2.1.2.10). Catalysed by glycine cleavage system T protein (aminomethyltransferase): gcvT (QN084_09525), gcvT (QN084_16485).
(3) Dihydrolipoylprotein <=> Lipoylprotein. Dihydrolipoylprotein + NAD+ <=> Lipoylprotein + NADH + H+ (R03815, EC 1.8.1.4). Catalysed by dihydrolipoyl dehydrogenase: lpdA.
(4) From the substrate of step 2: Glycine + Tetrahydrofolate <=> Ammonia + 5,10-Methylenetetrahydrofolate. Glycine + Tetrahydrofolate + NAD+ <=> 5,10-Methylenetetrahydrofolate + Ammonia + CO2 + NADH + H+ (R01221, EC 1.4.1.27). Catalysed by glycine cleavage system P protein (glycine dehydrogenase): gcvP; dihydrolipoyl dehydrogenase: lpdA; glycine cleavage system T protein (aminomethyltransferase): gcvT; glycine cleavage system H protein: gcvH (QN084_09520), gcvH (QN084_16490), gcvH (QN084_19580).

[Galactose degradation, Leloir pathway, galactose => alpha-D-glucose-1P (module M00632, complete in this genome)]
(1) D-Galactose <=> alpha-D-Galactose (R10619, EC 5.1.3.3). Catalysed by aldose 1-epimerase: QN084_08285, QN084_17815, QN084_22950.
(2) alpha-D-Galactose <=> alpha-D-Galactose 1-phosphate. ATP + alpha-D-Galactose <=> ADP + alpha-D-Galactose 1-phosphate (R01092, EC 2.7.1.6). Catalysed by galactokinase: galK (QN084_17805).
(3) alpha-D-Galactose 1-phosphate + UDP-glucose <=> UDP-alpha-D-galactose + D-Glucose 1-phosphate. UDP-glucose + alpha-D-Galactose 1-phosphate <=> D-Glucose 1-phosphate + UDP-alpha-D-galactose (R00955, EC 2.7.7.12). Catalysed by UDPglucose--hexose-1-phosphate uridylyltransferase: galT (QN084_17810).
(4) UDP-alpha-D-galactose <=> UDP-glucose. UDP-glucose <=> UDP-alpha-D-galactose (R00291, EC 5.1.3.2). Catalysed by UDP-glucose 4-epimerase: galE (QN084_03850), QN084_11305, galE (QN084_22945).

[Leucine biosynthesis, 2-oxoisovalerate => 2-oxoisocaproate (module M00432, complete in this genome)]
(1) 3-Methyl-2-oxobutanoic acid + Acetyl-CoA <=> alpha-Isopropylmalate. alpha-Isopropylmalate + CoA <=> Acetyl-CoA + 3-Methyl-2-oxobutanoic acid + H2O (R01213, EC 2.3.3.13). Catalysed by 2-isopropylmalate synthase: leuA (QN084_22565).
(2) alpha-Isopropylmalate => (2R,3S)-3-Isopropylmalate. alpha-Isopropylmalate <=> 2-Isopropylmaleate + H2O (R03968, EC 4.2.1.33). Catalysed by 3-isopropylmalate/(R)-2-methylmalate dehydratase large subunit: leuC (QN084_02350); 3-isopropylmalate/(R)-2-methylmalate dehydratase small subunit: leuD (QN084_02345). Then: (2R,3S)-3-Isopropylmalate <=> 2-Isopropylmaleate + H2O (R04001, EC 4.2.1.33). Catalysed by 3-isopropylmalate/(R)-2-methylmalate dehydratase large subunit: leuC; 3-isopropylmalate/(R)-2-methylmalate dehydratase small subunit: leuD.
(3) (2R,3S)-3-Isopropylmalate <=> 4-Methyl-2-oxopentanoate. (2R,3S)-3-Isopropylmalate + NAD+ <=> (2S)-2-Isopropyl-3-oxosuccinate + NADH + H+ (R04426, EC 1.1.1.85). Catalysed by 3-isopropylmalate dehydrogenase: QN084_02410. Then: 4-Methyl-2-oxopentanoate + CO2 <=> (2S)-2-Isopropyl-3-oxosuccinate (R01652). Non-enzymatic.

[dTDP-L-Rha biosynthesis, Glc-1P => dTDP-L-Rha (module M00793, complete in this genome)]
(1) D-Glucose 1-phosphate <=> dTDP-glucose. dTTP + D-Glucose 1-phosphate <=> Diphosphate + dTDP-glucose (R02328, EC 2.7.7.24). Catalysed by glucose-1-phosphate thymidylyltransferase: rfbA (QN084_22235).
(2) dTDP-glucose <=> dTDP-4-oxo-6-deoxy-D-glucose. dTDP-glucose <=> dTDP-4-oxo-6-deoxy-D-glucose + H2O (R06513, EC 4.2.1.46). Catalysed by dTDP-glucose 4,6-dehydratase: rfbB (QN084_22230).
(3) dTDP-4-oxo-6-deoxy-D-glucose <=> dTDP-4-dehydro-beta-L-rhamnose (R06514, EC 5.1.3.13). Catalysed by dTDP-4-dehydrorhamnose 3,5-epimerase/reductase: QN084_22225.
(4) dTDP-4-dehydro-beta-L-rhamnose <=> dTDP-L-rhamnose. dTDP-L-rhamnose + NADP+ <=> dTDP-4-dehydro-beta-L-rhamnose + NADPH + H+ (R02777, EC 1.1.1.133). Catalysed by dTDP-4-dehydrorhamnose 3,5-epimerase/reductase: QN084_22225.

[Lipoic acid biosynthesis, plants and bacteria, octanoyl-ACP => dihydrolipoyl-E2/H (module M00881, complete in this genome)]
(1) Octanoyl-[acp] <=> [Lipoyl-carrier protein E2]-N6-octanoyl-L-lysine. Octanoyl-[acp] + Lipoyl-carrier protein E2 <=> [Lipoyl-carrier protein E2]-N6-octanoyl-L-lysine + Acyl-carrier protein (R12427, EC 2.3.1.181). Catalysed by lipoyl(octanoyl) transferase: lipB (QN084_19870).
(2) [Lipoyl-carrier protein E2]-N6-octanoyl-L-lysine <=> Enzyme N6-(dihydrolipoyl)lysine. [Lipoyl-carrier protein E2]-N6-octanoyl-L-lysine + [Fe-S] cluster scaffold protein carrying a [4Fe-4S]2+ cluster + 2 S-Adenosyl-L-methionine + 2 Reduced [2Fe-2S] ferredoxin + 8 H+ <=> Enzyme N6-(dihydrolipoyl)lysine + [Fe-S] cluster scaffold protein + 2 Hydrogen sulfide + 4 Fe2+ + 2 L-Methionine + 2 5'-Deoxyadenosine + 2 Oxidized [2Fe-2S] ferredoxin (R12423, EC 2.8.1.8). Catalysed by lipoyl synthase: lipA (QN084_09505), lipA (QN084_19865).
(3) From the substrate of step 1: Octanoyl-[acp] <=> [Glycine cleavage system H]-N6-octanoyl-L-lysine. Octanoyl-[acp] + Glycine cleavage system H <=> [Glycine cleavage system H]-N6-octanoyl-L-lysine + Acyl-carrier protein (R12428, EC 2.3.1.181). Catalysed by lipoyl(octanoyl) transferase: lipB.
(4) [Glycine cleavage system H]-N6-octanoyl-L-lysine <=> Dihydrolipoylprotein. [Glycine cleavage system H]-N6-octanoyl-L-lysine + [Fe-S] cluster scaffold protein carrying a [4Fe-4S]2+ cluster + 2 S-Adenosyl-L-methionine + 2 Reduced [2Fe-2S] ferredoxin + 8 H+ <=> Dihydrolipoylprotein + [Fe-S] cluster scaffold protein + 2 Hydrogen sulfide + 4 Fe2+ + 2 L-Methionine + 2 5'-Deoxyadenosine + 2 Oxidized [2Fe-2S] ferredoxin (R12424, EC 2.8.1.8). Catalysed by lipoyl synthase: lipA.

[Serine biosynthesis, glycerate-3P => serine (module M00020, complete in this genome)]
(1) 3-Phospho-D-glycerate <=> 3-Phosphonooxypyruvate. 3-Phospho-D-glycerate + NAD+ <=> 3-Phosphonooxypyruvate + NADH + H+ (R01513, EC 1.1.1.95). Catalysed by D-3-phosphoglycerate dehydrogenase / 2-oxoglutarate reductase: serA (QN084_02450), QN084_21165.
(2) 3-Phosphonooxypyruvate <=> O-Phospho-L-serine. O-Phospho-L-serine + 2-Oxoglutarate <=> 3-Phosphonooxypyruvate + L-Glutamate (R04173, EC 2.6.1.52). Catalysed by phosphoserine aminotransferase: serC (QN084_16635).
(3) O-Phospho-L-serine <=> L-Serine. O-Phospho-L-serine + H2O <=> L-Serine + Orthophosphate (R00582, EC 3.1.3.3). Catalysed by phosphoserine phosphatase: serB (QN084_22040).

[C10-C20 isoprenoid biosynthesis, bacteria (module M00364, complete in this genome)]
(1) Dimethylallyl diphosphate + Isopentenyl diphosphate <=> Geranyl diphosphate. Dimethylallyl diphosphate + Isopentenyl diphosphate <=> Diphosphate + Geranyl diphosphate (R01658, EC 2.5.1.1). Catalysed by geranylgeranyl diphosphate synthase, type I: QN084_19665; geranylgeranyl diphosphate synthase, type II: QN084_12305.
(2) Geranyl diphosphate + Isopentenyl diphosphate <=> trans,trans-Farnesyl diphosphate. Geranyl diphosphate + Isopentenyl diphosphate <=> Diphosphate + trans,trans-Farnesyl diphosphate (R02003, EC 2.5.1.10). Catalysed by geranylgeranyl diphosphate synthase, type I: QN084_19665; geranylgeranyl diphosphate synthase, type II: QN084_12305.
(3) trans,trans-Farnesyl diphosphate + Isopentenyl diphosphate <=> Geranylgeranyl diphosphate. trans,trans-Farnesyl diphosphate + Isopentenyl diphosphate <=> Diphosphate + Geranylgeranyl diphosphate (R02061, EC 2.5.1.29). Catalysed by geranylgeranyl diphosphate synthase, type I: QN084_19665; geranylgeranyl diphosphate synthase, type II: QN084_12305.

[Proline biosynthesis, glutamate => proline (module M00015, complete in this genome)]
(1) L-Glutamate <=> L-Glutamyl 5-phosphate. ATP + L-Glutamate <=> ADP + L-Glutamyl 5-phosphate (R00239, EC 2.7.2.11). Catalysed by glutamate 5-kinase: proB (QN084_00545).
(2) L-Glutamyl 5-phosphate <=> L-Glutamate 5-semialdehyde. L-Glutamate 5-semialdehyde + Orthophosphate + NADP+ <=> L-Glutamyl 5-phosphate + NADPH + H+ (R03313, EC 1.2.1.41). Catalysed by glutamate-5-semialdehyde dehydrogenase: QN084_00540.
(3) L-Glutamate 5-semialdehyde <=> (S)-1-Pyrroline-5-carboxylate. L-Glutamate 5-semialdehyde <=> (S)-1-Pyrroline-5-carboxylate + H2O (R03314). Non-enzymatic.
(4) (S)-1-Pyrroline-5-carboxylate <=> L-Proline. L-Proline + NADP+ <=> (S)-1-Pyrroline-5-carboxylate + NADPH + H+ (R01251, EC 1.5.1.2). Catalysed by pyrroline-5-carboxylate reductase: proC (QN084_06030).

[Arginine biosynthesis, ornithine => arginine (module M00844, complete in this genome)]
(1) Carbamoyl phosphate + L-Ornithine <=> L-Citrulline. Carbamoyl phosphate + L-Ornithine <=> Orthophosphate + L-Citrulline (R01398, EC 2.1.3.3). Catalysed by ornithine carbamoyltransferase: argF (QN084_19370).
(2) L-Citrulline + L-Aspartate <=> N-(L-Arginino)succinate. ATP + L-Citrulline + L-Aspartate <=> AMP + Diphosphate + N-(L-Arginino)succinate (R01954, EC 6.3.4.5). Catalysed by argininosuccinate synthase: QN084_19380.
(3) N-(L-Arginino)succinate <=> L-Arginine + Fumarate. N-(L-Arginino)succinate <=> Fumarate + L-Arginine (R01086, EC 4.3.2.1). Catalysed by argininosuccinate lyase: argH (QN084_19385).

[GDP-Man biosynthesis, Fru-6P => GDP-Man (module M01000, complete in this genome)]
(1) D-Fructose 6-phosphate <=> D-Mannose 6-phosphate. D-Mannose 6-phosphate <=> D-Fructose 6-phosphate (R00772, EC 5.3.1.8). Catalysed by mannose-6-phosphate isomerase: manA (QN084_17915).
(2) D-Mannose 6-phosphate <=> D-Mannose 1-phosphate (R01818, EC 5.4.2.8). Catalysed by phosphomannomutase: QN084_15280, QN084_18275, QN084_20835.
(3) D-Mannose 1-phosphate <=> GDP-mannose. GTP + D-Mannose 1-phosphate <=> Diphosphate + GDP-mannose (R00885, EC 2.7.7.13). Catalysed by mannose-1-phosphate guanylyltransferase: QN084_17650.

[Cysteine biosynthesis, serine => cysteine (module M00021, complete in this genome)]
(1) L-Serine <=> O-Acetyl-L-serine. L-Serine + Acetyl-CoA <=> O-Acetyl-L-serine + CoA (R00586, EC 2.3.1.30). Catalysed by serine O-acetyltransferase: cysE (QN084_00810).
(2) O-Acetyl-L-serine + Hydrogen sulfide <=> L-Cysteine. O-Acetyl-L-serine + Hydrogen sulfide <=> L-Cysteine + Acetate (R00897, EC 2.5.1.47). Catalysed by cysteine synthase: cysK (QN084_00805).

[Proline degradation, proline => glutamate (module M00970, complete in this genome)]
(1) L-Proline <=> (S)-1-Pyrroline-5-carboxylate. L-Proline + Quinone <=> (S)-1-Pyrroline-5-carboxylate + Hydroquinone (R01253, EC 1.5.5.2). Catalysed by RHH-type transcriptional regulator, proline utilization regulon repressor / proline dehydrogenase / delta 1-pyrroline-5-carboxylate dehydrogenase: QN084_14600.
(2) (S)-1-Pyrroline-5-carboxylate <=> L-Glutamate 5-semialdehyde. L-Glutamate 5-semialdehyde <=> (S)-1-Pyrroline-5-carboxylate + H2O (R03314). Non-enzymatic.
(3) L-Glutamate 5-semialdehyde <=> L-Glutamate. L-Glutamate 5-semialdehyde + NADP+ + H2O <=> L-Glutamate + NADPH + H+ (R13148, EC 1.2.1.88). Catalysed by RHH-type transcriptional regulator, proline utilization regulon repressor / proline dehydrogenase / delta 1-pyrroline-5-carboxylate dehydrogenase: QN084_14600.

[UDP-ManNAcA biosynthesis, UDP-GlcNAc => UDP-ManNAcA (module M01014, complete in this genome)]
(1) UDP-N-acetyl-alpha-D-glucosamine <=> UDP-N-acetyl-D-mannosamine (R00420, EC 5.1.3.14). Catalysed by UDP-N-acetylglucosamine 2-epimerase (non-hydrolysing): wecB (QN084_05455).
(2) UDP-N-acetyl-D-mannosamine <=> UDP-N-acetyl-D-mannosaminouronate. UDP-N-acetyl-D-mannosamine + 2 NAD+ + H2O <=> UDP-N-acetyl-D-mannosaminouronate + 2 NADH + 2 H+ (R03317, EC 1.1.1.336). Catalysed by UDP-N-acetyl-D-mannosaminuronic acid dehydrogenase: wecC (QN084_05475).

[beta-Oxidation (module M00087, partly present)]
(1) Palmitoyl-CoA <=> trans-Hexadec-2-enoyl-CoA. Palmitoyl-CoA + FAD <=> trans-Hexadec-2-enoyl-CoA + FADH2 (R01279, EC 1.3.3.6). Catalysed by acyl-CoA oxidase: QN084_22105.
(2) trans-Hexadec-2-enoyl-CoA <=> (S)-3-Hydroxyhexadecanoyl-CoA. (S)-3-Hydroxyhexadecanoyl-CoA <=> trans-Hexadec-2-enoyl-CoA + H2O (R04738, EC 4.2.1.17). Catalysed by enoyl-CoA hydratase: QN084_14070.
